Cardiolipin Biosynthesis CL(a-13:0/i-13:0/i-15:0/a-17:0)[rac] (PW448376)

Organism: Mus musculus
Category: Metabolic
Propagated by homology from PW387157

Summary:
Cardiolipin (CL) is an important component of the inner mitochondrial membrane where it constitutes about 20% of the total lipid composition. It is essential for the optimal function of numerous enzymes that are involved in mitochondrial energy metabolism (Wikipedia). Cardiolipin biosynthesis occurs mainly in the mitochondria, but there also exists an alternative synthesis route for CDP-diacylglycerol that takes place in the endoplasmic reticulum. This second route may supplement this pathway. All membrane-localized enzymes are coloured dark green in the image. First, dihydroxyacetone phosphate (or glycerone phosphate) from glycolysis is used by the cytosolic enzyme glycerol-3-phosphate dehydrogenase [NAD(+)] to synthesize sn-glycerol 3-phosphate. Second, the mitochondrial outer membrane enzyme glycerol-3-phosphate acyltransferase esterifies an acyl-group to the sn-1 position of sn-glycerol 3-phosphate to form 1-acyl-sn-glycerol 3-phosphate (lysophosphatidic acid or LPA). Third, the enzyme 1-acyl-sn-glycerol-3-phosphate acyltransferase converts LPA into phosphatidic acid (PA or 1,2-diacyl-sn-glycerol 3-phosphate) by esterifying an acyl-group to the sn-2 position of the glycerol backbone. PA is then transferred to the inner mitochondrial membrane to continue cardiolipin synthesis. Fourth, magnesium-dependent phosphatidate cytidylyltransferase catalyzes the conversion of PA into CDP-diacylglycerol. Fifth, CDP-diacylglycerol--glycerol-3-phosphate 3-phosphatidyltransferase synthesizes phosphatidylglycerophosphate (PGP). Sixth, phosphatidylglycerophosphatase and protein-tyrosine phosphatase dephosphorylates PGP to form phosphatidylglycerol (PG). Last, cardiolipin synthase catalyzes the synthesis of cardiolipin by transferring a phosphatidyl group from a second CDP-diacylglycerol to PG. It requires a divalent metal cation cofactor.

Reactions among these elements:
1. Dihydroxyacetone phosphate + NADH => Glycerol 3-phosphate + NAD; catalysed by Glycerol-3-phosphate dehydrogenase [NAD(+)], cytoplasmic (Gpd1)
2. Anteisotridecanoyl-CoA + Glycerol 3-phosphate => Coenzyme A + LysoPA(a-13:0/0:0); catalysed by Glycerol-3-phosphate acyltransferase
3. LysoPA(a-13:0/0:0) + Isotridecanoyl-CoA => PA(a-13:0/i-13:0) + Coenzyme A; catalysed by 1-Acyl-sn-glycerol-3-phosphate acyltransferase epsilon
4. Cytidine triphosphate + PA(a-13:0/i-13:0) => Pyrophosphate + CDP-DG(a-13:0/i-13:0); catalysed by Phosphatidate cytidylyltransferase 2
5. CDP-DG(a-13:0/i-13:0) + Glycerol 3-phosphate => PGP(a-13:0/i-13:0) + Cytidine monophosphate; catalysed by CDP-diacylglycerol--glycerol-3-phosphate 3-phosphatidyltransferase, mitochondrial

Proteins:
Glycerol-3-phosphate dehydrogenase [NAD(+)], cytoplasmic (Gpd1, P13707); Glycerol-3-phosphate dehydrogenase [NAD(+)], cytoplasmic (Gpd1, Q5DTS5); 1-Acyl-sn-glycerol-3-phosphate acyltransferase epsilon (Agpat5, Q9D1E8); 1-acyl-sn-glycerol-3-phosphate acyltransferase epsilon (Agpat5, Q8CGN6); Phosphatidate cytidylyltransferase 2 (Cds2, Q99L43); Phosphatidate cytidylyltransferase 2 (Cds2, Q6NSU1); CDP-diacylglycerol--glycerol-3-phosphate 3-phosphatidyltransferase, mitochondrial (Pgs1, Q8BHF7); CDP-diacylglycerol--glycerol-3-phosphate 3-phosphatidyltransferase, mitochondrial (Pgs1, Q8R4R7); Phosphatidylglycerophosphatase and protein-tyrosine phosphatase 1 (Ptpmt1, Q66GT5); Phosphatidylglycerophosphatase and protein-tyrosine phosphatase 1 (Ptpmt1, Q9D622); Glycerol-3-phosphate acyltransferase; Cardiolipin synthase

Genes in the diagram:
Gpam, Crls1

Metabolites:
Anteisotridecanoyl-CoA; CDP-DG(a-13:0/i-13:0); CDP-DG(i-15:0/a-17:0); Coenzyme A; Cytidine monophosphate; Cytidine triphosphate; Dihydroxyacetone phosphate; Glycerol 3-phosphate; Hydrogen Ion; Isotridecanoyl-CoA; LysoPA(a-13:0/0:0); NAD; NADH; PA(a-13:0/i-13:0); PG(16:0/16:0); PGP(a-13:0/i-13:0); Phosphate; Pyrophosphate; Water